The Consensus Genome-Scale Metabolic Model of Yeast (hongzhonglu/digital_cell_course): Transport [c, n]
Organism: Saccharomyces cerevisiae S288C
49 reactions.

- myo-inositol 1,3,4,5,6-pentakisphosphate [cytoplasm] <=> myo-inositol 1,3,4,5,6-pentakisphosphate [nucleus]. 1D-myo-inositol 1,3,4,5,6-pentakisphosphate diffusion, no gene assigned.
- 2-oxoglutarate [cytoplasm] <=> 2-oxoglutarate [nucleus]. 2-oxoglutarate transport, no gene assigned.
- acetate [cytoplasm] <=> acetate [nucleus]. acetate transport, no gene assigned.
- acetyl-CoA [cytoplasm] <=> acetyl-CoA [nucleus]. acetyl-CoA transport, no gene assigned.
- ADP [cytoplasm] <=> ADP [nucleus]. ADP transport, no gene assigned.
- AMP [nucleus] <=> AMP [cytoplasm]. AMP transport, no gene assigned.
- ATP [cytoplasm] <=> ATP [nucleus]. ATP diffusion, no gene assigned.
- bicarbonate [cytoplasm] <=> bicarbonate [nucleus]. bicarbonate transport, no gene assigned.
- CDP [cytoplasm] <=> CDP [nucleus]. CDP transport, no gene assigned.
- carbon dioxide [nucleus] <=> carbon dioxide [cytoplasm]. CO2 transport, no gene assigned.
- coenzyme A [cytoplasm] <=> coenzyme A [nucleus]. coenzyme A transport, no gene assigned.
- dADP [cytoplasm] <=> dADP [nucleus]. dADP transport, no gene assigned.
- dCDP [cytoplasm] <=> dCDP [nucleus]. dCDP transport, no gene assigned.
- deamido-NAD(+) [cytoplasm] <=> deamido-NAD(+) [nucleus]. deamino-NAD+ diffusion, no gene assigned.
- dGDP [cytoplasm] <=> dGDP [nucleus]. dGDP transport, no gene assigned.
- dUDP [cytoplasm] <=> dUDP [nucleus]. dUDP diffusion, no gene assigned.
- dUMP [cytoplasm] <=> dUMP [nucleus]. dUMP transport, no gene assigned.
- GDP [cytoplasm] <=> GDP [nucleus]. GDP transport, no gene assigned.
- H+ [cytoplasm] <=> H+ [nucleus]. H+ diffusion, no gene assigned.
- hydrogen peroxide [cytoplasm] <=> hydrogen peroxide [nucleus]. hydrogen peroxide transport, no gene assigned.
- myo-inositol hexakisphosphate [cytoplasm] <=> myo-inositol hexakisphosphate [nucleus]. inositol hexakisphosphate transport, no gene assigned.
- L-glutamate [cytoplasm] <=> L-glutamate [nucleus]. L-glutamate transport, no gene assigned.
- L-glutamine [cytoplasm] <=> L-glutamine [nucleus]. L-glutamine transport, no gene assigned.
- nicotinamide [cytoplasm] <=> nicotinamide [nucleus]. nicotinamide diffusion, no gene assigned.
- NMN [cytoplasm] <=> NMN [nucleus]. NMN transport, no gene assigned.
- UMP [cytoplasm] <=> UMP [nucleus]. UMP transport, no gene assigned.
- H2O [cytoplasm] <=> H2O [nucleus]. water diffusion, no gene assigned.
- 1-phosphatidyl-1D-myo-inositol 4,5-bisphosphate (1-16:0, 2-16:1) [nucleus] <=> 1-phosphatidyl-1D-myo-inositol 4,5-bisphosphate (1-16:0, 2-16:1) [cytoplasm]. 1-phosphatidyl-1D-myo-inositol 4,5-bisphosphate (1-16:0, 2-16:1) transport, nucleus-cytoplasm, no gene assigned.
- 1-phosphatidyl-1D-myo-inositol 4,5-bisphosphate (1-16:1, 2-16:1) [nucleus] <=> 1-phosphatidyl-1D-myo-inositol 4,5-bisphosphate (1-16:1, 2-16:1) [cytoplasm]. 1-phosphatidyl-1D-myo-inositol 4,5-bisphosphate (1-16:1, 2-16:1) transport, nucleus-cytoplasm, no gene assigned.
- 1-phosphatidyl-1D-myo-inositol 4,5-bisphosphate (1-18:0, 2-16:1) [nucleus] <=> 1-phosphatidyl-1D-myo-inositol 4,5-bisphosphate (1-18:0, 2-16:1) [cytoplasm]. 1-phosphatidyl-1D-myo-inositol 4,5-bisphosphate (1-18:0, 2-16:1) transport, nucleus-cytoplasm, no gene assigned.
- 1-phosphatidyl-1D-myo-inositol 4,5-bisphosphate (1-18:1, 2-16:1) [nucleus] <=> 1-phosphatidyl-1D-myo-inositol 4,5-bisphosphate (1-18:1, 2-16:1) [cytoplasm]. 1-phosphatidyl-1D-myo-inositol 4,5-bisphosphate (1-18:1, 2-16:1) transport, nucleus-cytoplasm, no gene assigned.
- 1-phosphatidyl-1D-myo-inositol 4,5-bisphosphate (1-16:0, 2-18:1) [nucleus] <=> 1-phosphatidyl-1D-myo-inositol 4,5-bisphosphate (1-16:0, 2-18:1) [cytoplasm]. 1-phosphatidyl-1D-myo-inositol 4,5-bisphosphate (1-16:0, 2-18:1) transport, nucleus-cytoplasm, no gene assigned.
- 1-phosphatidyl-1D-myo-inositol 4,5-bisphosphate (1-16:1, 2-18:1) [nucleus] <=> 1-phosphatidyl-1D-myo-inositol 4,5-bisphosphate (1-16:1, 2-18:1) [cytoplasm]. 1-phosphatidyl-1D-myo-inositol 4,5-bisphosphate (1-16:1, 2-18:1) transport, nucleus-cytoplasm, no gene assigned.
- 1-phosphatidyl-1D-myo-inositol 4,5-bisphosphate (1-18:0, 2-18:1) [nucleus] <=> 1-phosphatidyl-1D-myo-inositol 4,5-bisphosphate (1-18:0, 2-18:1) [cytoplasm]. 1-phosphatidyl-1D-myo-inositol 4,5-bisphosphate (1-18:0, 2-18:1) transport, nucleus-cytoplasm, no gene assigned.
- 1-phosphatidyl-1D-myo-inositol 4,5-bisphosphate (1-18:1, 2-18:1) [nucleus] <=> 1-phosphatidyl-1D-myo-inositol 4,5-bisphosphate (1-18:1, 2-18:1) [cytoplasm]. 1-phosphatidyl-1D-myo-inositol 4,5-bisphosphate (1-18:1, 2-18:1) transport, nucleus-cytoplasm, no gene assigned.
- diglyceride (1-16:0, 2-16:1) [nucleus] <=> diglyceride (1-16:0, 2-16:1) [cytoplasm]. diglyceride (1-16:0, 2-16:1) transport, nucleus-cytoplasm, no gene assigned.
- diglyceride (1-16:1, 2-16:1) [nucleus] <=> diglyceride (1-16:1, 2-16:1) [cytoplasm]. diglyceride (1-16:1, 2-16:1) transport, nucleus-cytoplasm, no gene assigned.
- diglyceride (1-18:0, 2-16:1) [nucleus] <=> diglyceride (1-18:0, 2-16:1) [cytoplasm]. diglyceride (1-18:0, 2-16:1) transport, nucleus-cytoplasm, no gene assigned.
- diglyceride (1-18:1, 2-16:1) [nucleus] <=> diglyceride (1-18:1, 2-16:1) [cytoplasm]. diglyceride (1-18:1, 2-16:1) transport, nucleus-cytoplasm, no gene assigned.
- diglyceride (1-16:0, 2-18:1) [nucleus] <=> diglyceride (1-16:0, 2-18:1) [cytoplasm]. diglyceride (1-16:0, 2-18:1) transport, nucleus-cytoplasm, no gene assigned.
- diglyceride (1-16:1, 2-18:1) [nucleus] <=> diglyceride (1-16:1, 2-18:1) [cytoplasm]. diglyceride (1-16:1, 2-18:1) transport, nucleus-cytoplasm, no gene assigned.
- diglyceride (1-18:0, 2-18:1) [nucleus] <=> diglyceride (1-18:0, 2-18:1) [cytoplasm]. diglyceride (1-18:0, 2-18:1) transport, nucleus-cytoplasm, no gene assigned.
- diglyceride (1-18:1, 2-18:1) [nucleus] <=> diglyceride (1-18:1, 2-18:1) [cytoplasm]. diglyceride (1-18:1, 2-18:1) transport, nucleus-cytoplasm, no gene assigned.
- ADP-ribose [cytoplasm] <=> ADP-ribose [nucleus]. ADP-ribose transport, no gene assigned. added after Gapfilling (PR #185); unknown transporter
- UDP [cytoplasm] <=> UDP [nucleus]. UDP transport, no gene assigned. added after Gapfilling (PR #185); unknown transporter
- TRX1 disulphide [cytoplasm] <=> TRX1 disulphide [nucleus]. TRX1 disulphide transport, no gene assigned. added after Gapfilling (PR #185); seed:rxn13406; unknown transporter
- (R)-acetoin [cytoplasm] + H+ [cytoplasm] <=> H+ [nucleus] + (R)-acetoin [nucleus]. (R)-acetoin transport, no gene assigned. added after Gapfilling (PR #185); unknown transporter
- S-adenosyl-L-methionine [cytoplasm] <=> S-adenosyl-L-methionine [nucleus]. S-adenosyl-L-methionine transport, no gene assigned. added after Gapfilling (PR #185); seed:rxn09784;unknown transporter
- H+ [cytoplasm] + polyphosphate [cytoplasm] <=> H+ [nucleus] + polyphosphate [nucleus]. polyphosphate transport, c-n, no gene assigned. Volatile esters and polyphosphate curation (PR #337)